One subsystem of nies144 (asaldivar93/haematococcus_lacustris), a genome-scale metabolic model of an organism or community that the file does not name: 7 reactions and 2 genes.

- 5-Amino-6-(5'-phosphoribitylamino)uracil + H2O → 4-(1-D-Ribitylamino)-5-aminouracil + Phosphate in the chloroplast. 5-Amino-6-(1-D-ribitylamino)uracil synthase (EC 3.1.3.-, 3.1.3.104), no gene assigned.
- 5,6-Dimethylbenzimidazole + H2O + Ammonium + Nicotinate D-ribonucleotide + 3 O2 ⇌ 3 Formate + 5 H+ + Phosphate + Riboflavin in the cytoplasm. dimethylbenzimidazole-riboflavin conversion, no gene assigned.
- GTP + 3 H2O → 2,5-Diamino-6-hydroxy-4-(5'-phosphoribosylamino)-pyrimidine + Formate + 2 H+ + Diphosphate in the chloroplast. GTP 7,8-8,9-dihydrolase (diphosphate-forming), encoded by GFH30891.1.
- 5,6-Dimethylbenzimidazole + Nicotinate D-ribonucleotide → N1-(5-Phospho-alpha-D-ribosyl)-5,6-dimethylbenzimidazole + H+ + Nicotinate in the cytoplasm. nicotinate-nucleotide---dimethylbenzimidazole phosphoribosyltransferase (EC 2.4.2.21), no gene assigned.
- N1-(5-Phospho-alpha-D-ribosyl)-5,6-dimethylbenzimidazole + H2O → Phosphate + N1-(alpha-D-ribosyl)-5,6-dimethylbenzimidazole in the cytoplasm. alpha-ribazole synthase, no gene assigned.
- alpha-D-Ribose 5-phosphate → 3,4-dihydroxy-2-butanone 4-phosphate + Formate + H+ in the chloroplast. D-ribulose 5-phosphate formate-lyase, no gene assigned.
- FMN + H2O → Phosphate + Riboflavin in the cytoplasm. riboflavin-5-phosphate phosphohydrolase (acid optimum), encoded by GFH07435.1.

Genes: GFH30891.1, GFH07435.1

Subsystem: G_Riboflavin metabolism